Methionine and cysteine metabolism in Klebsiella pneumoniae hvKP1
Subsystem of AGORA2 Klebsiella pneumoniae hvKP1, a genome-scale metabolic model of Klebsiella pneumoniae hvKP1, version 2.01. It holds 36 reactions and 59 genes.
Reactions are grouped by the subsystem they have in other AGORA2 strains.

- 2-Hydroxy-3-keto-5-methylthiopentenyl-1-phosphate => 2,3-diketo-5-methylthio-1-phosphopentane in the cytoplasm. 2-Hydroxy-3-keto-5-methylthiopentenyl-1-phosphate isomerase (EC 5.3.2.5), encoded by G057_RS12515.
- 2,3-diketo-5-methylthio-1-phosphopentane + Water => 1,2-Dihydroxy-5-(Methylthio)Pent-1-En-3-One + proton + hydrogenphosphate in the cytoplasm. Acireductone Synthase (Homo Sapiens), encoded by G057_RS12515.
- 1,2-Dihydroxy-5-(Methylthio)Pent-1-En-3-One + O2 => 2-keto-4-methylthiobutyrate + Formate + proton in the cytoplasm. Acireductone Dixoygenase 1 (Homo Sapiens), encoded by WP_002894357.1 or G057_RS12520.
- 2-keto-4-methylthiobutyrate + L-glutamate => 2-Oxoglutarate + L-methionine in the cytoplasm. 2-keto-4-methylthiobutyrate transamination (EC 2.6.1.5, 2.6.1.57), encoded by G057_RS12510.
- 2-Oxoglutarate + L-cysteine <=> L-glutamate + 3-mercaptopyruvate in the cytoplasm. Cysteine Transaminase (EC 2.6.1.1, 2.6.1.3), encoded by WP_002883310.1.
- 3-mercaptopyruvate + Sulfite => Pyruvate + thiosulfate(2-) in the cytoplasm. 3-Mercaptopyruvate:Cyanide Sulfurtransferase (EC 2.8.1.2), encoded by WP_002895580.1 or G057_RS00345.
- 3-Sulfolactate <=> proton + Pyruvate + Sulfite in the cytoplasm. 3-sulfolactate bisulfite-lyase, encoded by WP_004214848.1 or WP_002907764.1 or G057_RS11545.
- O-Acetyl-L-serine + Reduced thioredoxin + thiosulfate(2-) <=> Acetate + L-cysteine + proton + Sulfite + Oxidized thioredoxin in the cytoplasm. cysteine synthase (Thiosulfate) (EC 2.5.1.47), encoded by G057_RS24755.
- L-cysteine + Water => Hydrogen sulfide + Ammonium + Pyruvate in the cytoplasm. Cysteine Desulfhydrase (EC 4.4.1.1), encoded by G057_RS17380 or WP_004213773.1 or WP_004181305.1 or G057_RS06445.
- O-Acetyl-L-serine + Hydrogen sulfide => Acetate + L-cysteine + proton in the cytoplasm. cysteine synthase (EC 2.5.1.47), encoded by 1267897.3.1584_8.peg or 1267897.3.3785_7.peg or 1267897.3.54_7.peg or 1267897.3.62_5.peg.
- O-Acetyl-L-homoserine + L-cysteine => Acetate + L-cystathionine + proton in the cytoplasm. O-Acetyl-L-homoserine succinate-lyase (adding cysteine) (EC 2.5.1.48), encoded by 1267897.3.547.peg.
- L-cystathionine + Water => 2-Oxobutanoate + L-cysteine + Ammonium in the cytoplasm. Cystathionine G-Lyase (EC 4.4.1.1), encoded by G057_RS17380.
- Water + O-Succinyl-L-homoserine <=> 2-Oxobutanoate + proton + Ammonium + Succinate in the cytoplasm. O-succinylhomoserine lyase (elimination), reversible (EC 4.2.99.9), encoded by WP_004150388.1 or G057_RS22410.
- L-cysteine + O-Succinyl-L-homoserine <=> L-cystathionine + proton + Succinate in the cytoplasm. O-succinylhomoserine lyase reversible (EC 4.2.99.9), encoded by G057_RS22410 or WP_004150388.1.
- L-cystathionine + Water => L-homocysteine + Ammonium + Pyruvate in the cytoplasm. cystathionine b-lyase (EC 4.4.1.8), encoded by 1267897.3.3821_18.peg.
- S-Adenosyl-L-homocysteine + Water <=> Adenosine + L-homocysteine in the cytoplasm. Adenosylhomocysteinase (EC 3.3.1.1), encoded by G057_RS02315 or WP_004184774.1 or WP_004178723.1 or WP_004214561.1 or WP_004210873.1 or G057_RS00260 or G057_RS0125760.
- L-homocysteine + L-serine => L-cystathionine + Water in the cytoplasm. Cystathionine Beta-Synthase (EC 4.2.1.22), encoded by 1267897.3.1584_8.peg or 1267897.3.3785_7.peg or 1267897.3.54_7.peg or 1267897.3.62_5.peg.
- S-Adenosyl-L-methionine + L-homocysteine => S-Adenosyl-L-homocysteine + proton + L-methionine in the cytoplasm. homocysteine S-methyltransferase (EC 2.1.1.10), encoded by 1267897.3.5049.peg.
- 5 Methyltetrahydropteroyltri L glutamate + S-Adenosyl-L-homocysteine + proton <=> S-Adenosyl-L-methionine + Tetrahydropteroyltri L glutamate in the cytoplasm. Methyltransferase (EC 2.1.1.-), encoded by G057_RS08490 or WP_002909005.1 or G057_RS13035.
- S-Adenosyl-L-methionine + (S)-Coclaurine <=> S-Adenosyl-L-homocysteine + proton + (S)-N-Methylcoclaurine in the cytoplasm. S-adenosyl-L-methionine:(S)-coclaurine-N-methyltransferase, encoded by WP_004176221.1 or G057_RS07970.
- S-Adenosyl-L-homocysteine + Water <=> Adenine + S-Ribosyl-L-homocysteine in the cytoplasm. S-adenosylhomocysteine nucleosidase reversible (EC 3.2.2.9), encoded by G057_RS12075 and G057_RS12075.
- S-Ribosyl-L-homocysteine => 4,5-dihydroxy-2,3-pentanedione + L-homocysteine in the cytoplasm. S-ribosylhomocysteine cleavage enzyme (EC 4.4.1.21), encoded by G057_RS02195 or WP_002914351.1.
- L-homocysteine + S-Methyl-L-methionine => proton + 2 L-methionine in the cytoplasm. Homocysteine Methyltransferase (EC 2.1.1.10), encoded by WP_004144601.1 or G057_RS00400.
- ATP + Water + L-methionine => S-Adenosyl-L-methionine + hydrogenphosphate + Diphosphate in the cytoplasm. Methionine Adenosyltransferase (EC 2.5.1.6), encoded by G057_RS18170.
- 3 S-Adenosyl-L-methionine <=> 3 5-Methylthioadenosine + 4 proton + Nicotianamine in the cytoplasm. S-adenosyl-L-methionine:S-adenosyl-L-methionine 3-amino-3-carboxypropyltransferase, encoded by G057_RS24755.
- Water + L-methionine => 2-Oxobutanoate + Methanethiol + Ammonium in the cytoplasm. methionine g lyase (EC 4.4.1.11), encoded by G057_RS03670.
- L-methionine <=> 2-Aminobut-2-enoate + Methanethiol in the cytoplasm. L-methionine methanethiol-lyase, encoded by G057_RS03670.
- L-Methionine Sulfoxide + Reduced thioredoxin <=> Water + L-methionine + Oxidized thioredoxin in the cytoplasm. L-methionine-S-oxide reductase, reversible (EC 1.8.4.13, 1.8.4.14), encoded by G057_RS21095.
- 5-Methyltetrahydrofolate + L-homocysteine => proton + L-methionine + 5,6,7,8-Tetrahydrofolate in the cytoplasm. Methionine Synthase (EC 2.1.1.13), encoded by 1267897.3.1723.peg.
- 5 Methyltetrahydropteroyltri L glutamate + L-homocysteine => L-methionine + Tetrahydropteroyltri L glutamate in the cytoplasm. 5 methyltetrahydropteroyltriglutamate homocysteine S methyltransferase (EC 2.1.1.14), encoded by 1267897.3.2478_18.peg or 1267897.3.3408_18.peg or 1267897.3.4739_20.peg.
- 3-Mercaptolactate + Nicotinamide adenine dinucleotide <=> proton + 3-mercaptopyruvate + Nicotinamide adenine dinucleotide - reduced in the cytoplasm. 3-Mercaptolactate:NAD+ Oxidoreductase (EC 1.1.1.27), encoded by G057_RS01860 or G057_RS05960 or G057_RS13085 or WP_002904491.1.
- hydrogen cyanide + 3-mercaptopyruvate => proton + Pyruvate + thiocyanate in the cytoplasm. 3-Mercaptopyruvate Sulfurtransferase (EC 2.8.1.2), encoded by G057_RS00345 or WP_002895580.1.
- L-homoserine + Succinyl-CoA => Coenzyme A + O-Succinyl-L-homoserine in the cytoplasm. homoserine O-succinyltransferase (EC 2.3.1.46), encoded by 1267897.3.1728.peg.
- Phosphoadenosine phosphosulfate + Reduced thioredoxin => 2 proton + adenosine 3,5-bismonophosphate(4-) + Sulfite + Oxidized thioredoxin in the cytoplasm. RE3009C, encoded by (G057_RS21650 and unknown gene) or WP_071532359.1 or WP_016197771.1.
- Acetyl-CoA + L-serine => O-Acetyl-L-serine + Coenzyme A in the cytoplasm. Serine acetyltransferase (EC 2.3.1.30), encoded by 1267897.3.966_1.peg.
- L-serine => Ammonium + Pyruvate in the cytoplasm. L-Serine Ammonia-Lyase Ec:4.3.1.17, encoded by (G057_RS19590 or G057_RS21535) and (G057_RS21535 or G057_RS19590).

Genes: G057_RS08490, WP_002909005.1, G057_RS13035, G057_RS02315, WP_004184774.1, WP_004178723.1, WP_004214561.1, WP_004210873.1, G057_RS00260, G057_RS0125760, G057_RS12075, WP_004176221.1, G057_RS07970, G057_RS24755, G057_RS17380, WP_004213773.1, WP_004181305.1, G057_RS06445, 1267897.3.1584_8.peg, 1267897.3.3785_7.peg, 1267897.3.54_7.peg, 1267897.3.62_5.peg, WP_002883310.1, 1267897.3.3821_18.peg, WP_002894357.1, G057_RS12520, G057_RS12515, 1267897.3.5049.peg, WP_004144601.1, G057_RS00400, WP_002895580.1, G057_RS00345, 1267897.3.1728.peg, G057_RS01860, G057_RS05960, G057_RS13085, WP_002904491.1, G057_RS18170, 1267897.3.547.peg, G057_RS03670, 1267897.3.1723.peg, G057_RS21095, 1267897.3.2478_18.peg, 1267897.3.3408_18.peg, 1267897.3.4739_20.peg, G057_RS21650, WP_071532359.1, WP_016197771.1, G057_RS02195, WP_002914351.1, 1267897.3.966_1.peg, G057_RS22410, WP_004150388.1, WP_004214848.1, WP_002907764.1, G057_RS11545, G057_RS12510, G057_RS19590, G057_RS21535